37734.92 (emmamglass/PATHGENN): Glyoxylate and dicarboxylate metabolism
Organism: Enterococcus casseliflavus
8 reactions and 16 genes.
The model file names no subsystems; reactions are grouped by the subsystem or pathway that their identifiers have in BiGG, VMH, KEGG or MetaCyc, so a group may be only a fragment of its pathway.
The model names genes by KEGG entries, such as ecas:ECBG_02161. These are probably homologs, not this organism's own genes.

reaction | equation | compartment | EC | gene rule | PMID
rxn19763_c: Aminomethyltransferase | Glycine + Tetrahydrofolate + NAD <=> NH3 + 5-10-Methylenetetrahydrofolate + NADH + CO2 | cytosol | 1.4.4.2, 1.8.1.4, 2.1.2.10 | ecas:ECBG_02161 or aace:A0U92_02460 or ecas:ECBG_02371 | -
rxn01305_c: 1,2-Ethanediol:Nad+ Oxidoreductase | 1,2-Ethanediol + NAD <=> Glycolaldehyde + NADH + H+ | cytosol | 1.1.1.77 | ecas:ECBG_00211 | -
rxn35247_c: Phosphoglycolate Phosphatase, Glyoxysomal | 2-Phosphoglycolate + H2O => Glycolate + Phosphate | cytosol | 3.1.3.18 | ruk:A4V00_10210 or ecas:ECBG_00001 or ega:AL523_08675 or orn:DV701_13055 or stc:str0217 | -
rxn34300_c: Glycolate dehydrogenase (NAD) | NAD + Glycolate <=> NADH + Glyoxalate + H+ | cytosol | 1.1.1.26, 1.1.1.29, 1.1.99.14 | tex:Teth514_1080 or ecas:ECBG_00393 | -
rxn18964_c: 2-Keto-4-Hydroxyglutaric Aldolase | 4-Hydroxy-2-oxoglutarate <=> Glyoxalate + Pyruvate | cytosol | 4.1.3.16, 4.1.3.42 | ega:AL523_01440 or ega:AL523_11640 | -
rxn30763_c: (3R)-3-Hydroxybutanoyl-CoA hydro-lyase | (R)-3-Hydroxybutanoyl-CoA <=> Crotonyl-CoA + H2O | cytosol | 4.2.1.55 | ecas:ECBG_00866 | -
rxn31381_c: CAT | 2 H2O2 => 2 H2O + O2 | cytosol | 1.11.1.21, 1.11.1.6 | rsa:RSal33209_0845 | -
rxn33328_c: Nad+ Oxidoreductase | NAD + Formate => NADH + CO2 | cytosol | 1.17.1.9, 1.2.1.2 | tos:Theos_1375 | -